One subsystem of AGORA2 Mycoplasma hyopneumoniae 232, a genome-scale metabolic model of Mycoplasma hyopneumoniae 232, version 2.01: 3 reactions and 3 genes.
Reactions are grouped by the subsystem they have in other AGORA2 strains.

reaction | equation | compartment | EC | gene rule | PMID
Thiamin Pyrophosphokinase (Ec 2.7.6.2) | ATP + Thiamin → AMP + H+ + Thiamine diphosphate | cytoplasm | 2.7.6.2 | - | -
thiamine kinase | ATP + Thiamin → ADP + H+ + Thiamin monophosphate | cytoplasm | 2.7.1.89 | WP_044284777.1 | -
thiaminase | H2O + Thiamin → 4-Amino-5-hydroxymethyl-2-methylpyrimidine + 4-Methyl-5-(2-hydroxyethyl)-thiazole + H+ | cytoplasm | 3.5.99.2 | WP_011206422.1 or MHP_RS03005 | -

Genes: WP_044284777.1, WP_011206422.1, MHP_RS03005

Subsystem: Thiamine metabolism